One subsystem of SRR9220105.asm1 (Gibbons-Lab/2021_microbiome_course_data), a genome-scale metabolic model of an organism or community that the file does not name: 6 reactions and 4 genes.
The model file names no subsystems; reactions are grouped by the subsystem or pathway that their identifiers have in BiGG, VMH, KEGG or MetaCyc, so a group may be only a fragment of its pathway.

1. MECDPDH4E
   2-C-methyl-D-erythritol 2,4-cyclodiphosphate + Reduced ferredoxin + H+ <=> Oxidized ferredoxin + 1-hydroxy-2-methyl-2-(E)-butenyl 4-diphosphate + H2O  (cytosol)
   Genes: k141_399_73

2. 1-hydroxy-2-methyl-2-(E)-butenyl 4-diphosphate reductase (dmpp), EC 1.17.1.2
   1-hydroxy-2-methyl-2-(E)-butenyl 4-diphosphate + H+ + NADPH => Dimethylallyl diphosphate + H2O + NADP+  (cytosol)
   Genes: k141_250_160

3. 1-hydroxy-2-methyl-2-(E)-butenyl 4-diphosphate reductase (ipdp), EC 1.17.1.2
   1-hydroxy-2-methyl-2-(E)-butenyl 4-diphosphate + H+ + NADPH => H2O + Isopentenyl diphosphate + NADP+  (cytosol)
   Genes: k141_250_160

4. Geranylgeranyltranstransferase, EC 2.5.1.81
   Geranylgeranyl diphosphate + Isopentenyl diphosphate => All trans Pentaprenyl diphosphate + Diphosphate  (cytosol)
   Genes: k141_420_297 or k141_77_76

5. Trans pentaprenyltranstransferase, EC 2.5.1.-
   Isopentenyl diphosphate + All trans Pentaprenyl diphosphate => All trans Hexaprenyl diphosphate + Diphosphate  (cytosol)
   Genes: k141_420_297

6. 2C-methyl-D-erythritol 2,4 cyclodiphosphate dehydratase
   2-C-methyl-D-erythritol 2,4-cyclodiphosphate + NADPH => 1-hydroxy-2-methyl-2-(E)-butenyl 4-diphosphate + H2O + NADP+  (cytosol)
   Genes: k141_399_73

Subsystem: Terpenoid backbone biosynthesis